De Novo Triacylglycerol Biosynthesis TG(i-22:0/a-17:0/a-25:0) (SMP0042031, PW042935)

Organism: Homo sapiens
Category: Metabolic

Summary
A triglyceride (TG, triacylglycerol, TAG, or triacylglyceride) is an ester derived from glycerol and three fatty acids. Triglycerides are the main constituents of body fat in humans and other animals, as well as vegetable fat. They are also present in the blood to enable the bidirectional transference of adipose fat and blood glucose from the liver, and are a major component of human skin oils. (Wikipedia) De novo biosynthesis of triglycerides is also known as the phosphatidic acid pathway, and it is mainly associated with the liver and adipose tissue. All membrane-localized enzymes are coloured dark green in the image. First, dihydroxyacetone phosphate (or glycerone phosphate) from glycolysis is used by the cytosolic enzyme glycerol-3-phosphate dehydrogenase [NAD(+)] to synthesize sn-glycerol 3-phosphate. Second, the mitochondrial outer membrane enzyme glycerol-3-phosphate acyltransferase esterifies an acyl-group to the sn-1 position of sn-glycerol 3-phosphate to form 1-acyl-sn-glycerol 3-phosphate (lysophosphatidic acid or LPA). The next three steps are localized to the endoplasmic reticulum membrane. The enzyme 1-acyl-sn-glycerol-3-phosphate acyltransferase converts LPA into phosphatidic acid (1,2-diacyl-sn-glycerol 3-phosphate) by esterifying an acyl-group to the sn-2 position of the glycerol backbone. Next, magnesium-dependent phosphatidate phosphatase catalyzes the conversion of phosphatidic acid into diacylglycerol. Last, the enzyme diacylglycerol O-acyltransferase synthesizes triacylglycerol from diacylglycerol and a fatty acyl-CoA.

Reactions and transport
1. NADH + Dihydroxyacetone phosphate + Hydrogen Ion => NAD + Glycerol 3-phosphate; enzyme: Glycerol-3-phosphate dehydrogenase [NAD(+)], cytoplasmic (GPD1)
2. Isodocosanoyl-CoA + Glycerol 3-phosphate => Coenzyme A + LPA(i-22:0/0:0); enzyme: Glycerol-3-phosphate acyltransferase 1, mitochondrial (GPAM)
3. Anteisoheptadecanoyl-CoA + LPA(i-22:0/0:0) => Coenzyme A + PA(i-22:0/a-17:0); enzyme: 1-acyl-sn-glycerol-3-phosphate acyltransferase alpha (AGPAT1)
4. Water + PA(i-22:0/a-17:0) => DG(i-22:0/a-17:0/0:0) + Phosphate; enzyme: Phosphatidate phosphatase LPIN1 (LPIN1)
5. DG(i-22:0/a-17:0/0:0) + Anteisopentacosanoyl-CoA => Coenzyme A + TG(i-22:0/a-17:0/a-25:0); enzyme: Diacylglycerol O-acyltransferase 1 (DGAT1)

Linked pathways
Glycolysis via Dihydroxyacetone phosphate

Proteins
Glycerol-3-phosphate acyltransferase 1, mitochondrial (GPAM, Q9HCL2); Glycerol-3-phosphate dehydrogenase [NAD(+)], cytoplasmic (GPD1, P21695); 1-acyl-sn-glycerol-3-phosphate acyltransferase alpha (AGPAT1, Q99943); Diacylglycerol O-acyltransferase 1 (DGAT1, O75907); Phosphatidate phosphatase LPIN1 (LPIN1, Q14693)

Metabolites
Anteisoheptadecanoyl-CoA; Anteisopentacosanoyl-CoA; Coenzyme A; DG(i-22:0/a-17:0/0:0); Dihydroxyacetone phosphate; Glycerol 3-phosphate; Hydrogen Ion; Isodocosanoyl-CoA; LPA(i-22:0/0:0); NAD; NADH; PA(i-22:0/a-17:0); Phosphate; TG(i-22:0/a-17:0/a-25:0); Water

References
PMID 18238778, PMID 21873652, PMID 16214399, PMID 8944226, PMID 24549054, PMID 7772607, PMID 14702039, PMID 17974005